A KEGG organism pathway
Organism: Kribbella soli (Prokaryotes > Bacteria > Actinomycetota > Kribbella)
Derived from the reference map by orthology, which does not show that the pathway is active here.

## Reaction sequence 1 (genes listed for only part of it)
Step 1: Palmitoyl-CoA => trans-Hexadec-2-enoyl-CoA. Palmitoyl-CoA + FAD <=> trans-Hexadec-2-enoyl-CoA + FADH2 (R01279, EC 1.3.3.6, 1.3.8.7, 1.3.8.8). Catalysed by acyl-CoA oxidase: OG809_08340; acyl-CoA dehydrogenase: OG809_11345, OG809_12145, OG809_38375; long-chain-acyl-CoA dehydrogenase: OG809_29595.
Step 2: trans-Hexadec-2-enoyl-CoA <=> (S)-3-Hydroxyhexadecanoyl-CoA. (S)-3-Hydroxyhexadecanoyl-CoA <=> trans-Hexadec-2-enoyl-CoA + H2O (R04738, EC 4.2.1.17). Catalysed by enoyl-CoA hydratase: OG809_40620; 3-hydroxyacyl-CoA dehydrogenase / enoyl-CoA hydratase / 3-hydroxybutyryl-CoA epimerase: OG809_29640.
Step 3: (S)-3-Hydroxyhexadecanoyl-CoA <=> 3-Oxopalmitoyl-CoA. (S)-3-Hydroxyhexadecanoyl-CoA + NAD+ <=> 3-Oxopalmitoyl-CoA + NADH + H+ (R04737, EC 1.1.1.35). Catalysed by 3-hydroxyacyl-CoA dehydrogenase / enoyl-CoA hydratase / 3-hydroxybutyryl-CoA epimerase: OG809_29640.
Step 4: 3-Oxopalmitoyl-CoA <=> Tetradecanoyl-CoA + Acetyl-CoA. Tetradecanoyl-CoA + Acetyl-CoA <=> CoA + 3-Oxopalmitoyl-CoA (R03991, EC 2.3.1.16). Catalysed by acetyl-CoA acyltransferase: OG809_29295.
Step 5: Tetradecanoyl-CoA => trans-Tetradec-2-enoyl-CoA. Tetradecanoyl-CoA + FAD <=> trans-Tetradec-2-enoyl-CoA + FADH2 (R03990, EC 1.3.3.6, 1.3.8.7, 1.3.8.8). Catalysed by acyl-CoA oxidase: OG809_08340; acyl-CoA dehydrogenase: OG809_11345, OG809_12145, OG809_38375; long-chain-acyl-CoA dehydrogenase: OG809_29595.
Step 6: trans-Tetradec-2-enoyl-CoA <=> (S)-3-Hydroxytetradecanoyl-CoA. (S)-3-Hydroxytetradecanoyl-CoA <=> trans-Tetradec-2-enoyl-CoA + H2O (R04740, EC 4.2.1.17). Catalysed by enoyl-CoA hydratase: OG809_40620; 3-hydroxyacyl-CoA dehydrogenase / enoyl-CoA hydratase / 3-hydroxybutyryl-CoA epimerase: OG809_29640.
Step 7: (S)-3-Hydroxytetradecanoyl-CoA <=> 3-Oxotetradecanoyl-CoA. (S)-3-Hydroxytetradecanoyl-CoA + NAD+ <=> 3-Oxotetradecanoyl-CoA + NADH (R04739, EC 1.1.1.35). Catalysed by 3-hydroxyacyl-CoA dehydrogenase / enoyl-CoA hydratase / 3-hydroxybutyryl-CoA epimerase: OG809_29640.
Step 8: 3-Oxotetradecanoyl-CoA <=> Lauroyl-CoA + Acetyl-CoA. Lauroyl-CoA + Acetyl-CoA <=> CoA + 3-Oxotetradecanoyl-CoA (R03858, EC 2.3.1.16). Catalysed by acetyl-CoA acyltransferase: OG809_29295.
Step 9: Lauroyl-CoA => 2-trans-Dodecenoyl-CoA. Lauroyl-CoA + FAD <=> 2-trans-Dodecenoyl-CoA + FADH2 (R03857, EC 1.3.3.6, 1.3.8.7, 1.3.8.8). Catalysed by acyl-CoA oxidase: OG809_08340; acyl-CoA dehydrogenase: OG809_11345, OG809_12145, OG809_38375; long-chain-acyl-CoA dehydrogenase: OG809_29595.
Step 10: 2-trans-Dodecenoyl-CoA <=> (S)-3-Hydroxydodecanoyl-CoA. (S)-3-Hydroxydodecanoyl-CoA <=> 2-trans-Dodecenoyl-CoA + H2O (R04170, EC 4.2.1.17). Catalysed by enoyl-CoA hydratase: OG809_40620; 3-hydroxyacyl-CoA dehydrogenase / enoyl-CoA hydratase / 3-hydroxybutyryl-CoA epimerase: OG809_29640.
Step 11: (S)-3-Hydroxydodecanoyl-CoA <=> 3-Oxododecanoyl-CoA. (S)-3-Hydroxydodecanoyl-CoA + NAD+ <=> 3-Oxododecanoyl-CoA + NADH + H+ (R04741, EC 1.1.1.35). Catalysed by 3-hydroxyacyl-CoA dehydrogenase / enoyl-CoA hydratase / 3-hydroxybutyryl-CoA epimerase: OG809_29640.
Step 12: 3-Oxododecanoyl-CoA <=> Decanoyl-CoA + Acetyl-CoA. Decanoyl-CoA + Acetyl-CoA <=> CoA + 3-Oxododecanoyl-CoA (R04742, EC 2.3.1.16). Catalysed by acetyl-CoA acyltransferase: OG809_29295.
Step 13: Decanoyl-CoA => trans-Dec-2-enoyl-CoA. Decanoyl-CoA + FAD <=> trans-Dec-2-enoyl-CoA + FADH2 (R04754, EC 1.3.3.6, 1.3.8.7, 1.3.8.8). Catalysed by acyl-CoA oxidase: OG809_08340; acyl-CoA dehydrogenase: OG809_11345, OG809_12145, OG809_38375; long-chain-acyl-CoA dehydrogenase: OG809_29595.
Step 14: trans-Dec-2-enoyl-CoA <=> (S)-Hydroxydecanoyl-CoA. (S)-Hydroxydecanoyl-CoA <=> trans-Dec-2-enoyl-CoA + H2O (R04744, EC 4.2.1.17). Catalysed by enoyl-CoA hydratase: OG809_40620; 3-hydroxyacyl-CoA dehydrogenase / enoyl-CoA hydratase / 3-hydroxybutyryl-CoA epimerase: OG809_29640.
Step 15: (S)-Hydroxydecanoyl-CoA <=> 3-Oxodecanoyl-CoA. Reaction R04743. No gene is listed for this step.
Step 16: 3-Oxodecanoyl-CoA <=> Octanoyl-CoA + Acetyl-CoA. Octanoyl-CoA + Acetyl-CoA <=> CoA + 3-Oxodecanoyl-CoA (R03778, EC 2.3.1.16). Catalysed by acetyl-CoA acyltransferase: OG809_29295.
Step 17: Octanoyl-CoA => trans-Oct-2-enoyl-CoA. Octanoyl-CoA + FAD <=> trans-Oct-2-enoyl-CoA + FADH2 (R03777, EC 1.3.3.6, 1.3.8.7, 1.3.8.8). Catalysed by acyl-CoA oxidase: OG809_08340; acyl-CoA dehydrogenase: OG809_11345, OG809_12145, OG809_38375; long-chain-acyl-CoA dehydrogenase: OG809_29595.
Step 18: trans-Oct-2-enoyl-CoA <=> (S)-3-Hydroxyoctanoyl-CoA. (S)-3-Hydroxyoctanoyl-CoA <=> trans-Oct-2-enoyl-CoA + H2O (R04746, EC 4.2.1.17). Catalysed by enoyl-CoA hydratase: OG809_40620; 3-hydroxyacyl-CoA dehydrogenase / enoyl-CoA hydratase / 3-hydroxybutyryl-CoA epimerase: OG809_29640.
Step 19: (S)-3-Hydroxyoctanoyl-CoA <=> 3-Oxooctanoyl-CoA. (S)-3-Hydroxyoctanoyl-CoA + NAD+ <=> 3-Oxooctanoyl-CoA + NADH + H+ (R04745, EC 1.1.1.35). Catalysed by 3-hydroxyacyl-CoA dehydrogenase / enoyl-CoA hydratase / 3-hydroxybutyryl-CoA epimerase: OG809_29640.
Step 20: 3-Oxooctanoyl-CoA <=> Hexanoyl-CoA + Acetyl-CoA. Hexanoyl-CoA + Acetyl-CoA <=> CoA + 3-Oxooctanoyl-CoA (R04747, EC 2.3.1.16). Catalysed by acetyl-CoA acyltransferase: OG809_29295.
Step 21: Hexanoyl-CoA => trans-Hex-2-enoyl-CoA. Hexanoyl-CoA + FAD <=> trans-Hex-2-enoyl-CoA + FADH2 (R04751, EC 1.3.3.6, 1.3.8.7, 1.3.8.8). Catalysed by acyl-CoA oxidase: OG809_08340; acyl-CoA dehydrogenase: OG809_11345, OG809_12145, OG809_38375; long-chain-acyl-CoA dehydrogenase: OG809_29595.
Step 22: trans-Hex-2-enoyl-CoA <=> (S)-Hydroxyhexanoyl-CoA. (S)-Hydroxyhexanoyl-CoA <=> trans-Hex-2-enoyl-CoA + H2O (R04749, EC 4.2.1.17). Catalysed by enoyl-CoA hydratase: OG809_40620; 3-hydroxyacyl-CoA dehydrogenase / enoyl-CoA hydratase / 3-hydroxybutyryl-CoA epimerase: OG809_29640.
Step 23: (S)-Hydroxyhexanoyl-CoA <=> 3-Oxohexanoyl-CoA. (S)-Hydroxyhexanoyl-CoA + NAD+ <=> 3-Oxohexanoyl-CoA + NADH + H+ (R04748, EC 1.1.1.35). Catalysed by 3-hydroxyacyl-CoA dehydrogenase / enoyl-CoA hydratase / 3-hydroxybutyryl-CoA epimerase: OG809_29640.
Step 24: 3-Oxohexanoyl-CoA <=> Butanoyl-CoA + Acetyl-CoA. Acetyl-CoA + Butanoyl-CoA <=> CoA + 3-Oxohexanoyl-CoA (R01177, EC 2.3.1.16, 2.3.1.9). Catalysed by acetyl-CoA C-acetyltransferase: OG809_19805, OG809_23420, OG809_29635, OG809_30560, OG809_40910; acetyl-CoA acyltransferase: OG809_29295.
Step 25: Butanoyl-CoA <=> Crotonoyl-CoA. Butanoyl-CoA + FAD <=> FADH2 + Crotonoyl-CoA (R01175, EC 1.3.3.6, 1.3.8.7). Catalysed by acyl-CoA oxidase: OG809_08340; acyl-CoA dehydrogenase: OG809_11345, OG809_12145, OG809_38375.
Step 26: Crotonoyl-CoA <=> (S)-3-Hydroxybutanoyl-CoA. (S)-3-Hydroxybutanoyl-CoA <=> Crotonoyl-CoA + H2O (R03026, EC 4.2.1.17). Catalysed by enoyl-CoA hydratase: OG809_40620; 3-hydroxyacyl-CoA dehydrogenase / enoyl-CoA hydratase / 3-hydroxybutyryl-CoA epimerase: OG809_29640.
Step 27: (S)-3-Hydroxybutanoyl-CoA <=> Acetoacetyl-CoA. (S)-3-Hydroxybutanoyl-CoA + NAD+ <=> Acetoacetyl-CoA + NADH + H+ (R01975, EC 1.1.1.35). Catalysed by 3-hydroxyacyl-CoA dehydrogenase / enoyl-CoA hydratase / 3-hydroxybutyryl-CoA epimerase: OG809_29640.
Step 28: Acetoacetyl-CoA <=> Acetyl-CoA. 2 Acetyl-CoA <=> CoA + Acetoacetyl-CoA (R00238, EC 2.3.1.16, 2.3.1.9). Catalysed by acetyl-CoA C-acetyltransferase: OG809_19805, OG809_23420, OG809_29635, OG809_30560, OG809_40910; acetyl-CoA acyltransferase: OG809_29295.

## Reaction sequence 2 (genes listed for only part of it)
Step 1: Acetyl-CoA => Malonyl-CoA. ATP + Acetyl-CoA + HCO3- <=> ADP + Orthophosphate + Malonyl-CoA (R00742, EC 6.4.1.2). Catalysed by acetyl-CoA carboxylase biotin carboxyl carrier protein: OG809_02045; acetyl-CoA/propionyl-CoA/long-chain acyl-CoA carboxylase, biotin carboxylase, biotin carboxyl carrier protein: OG809_18675; acetyl-CoA/propionyl-CoA carboxylase carboxyl transferase subunit: OG809_25600.
Step 2: Malonyl-CoA => Malonyl-[acyl-carrier protein]. Malonyl-CoA + Acyl-carrier protein <=> CoA + Malonyl-[acyl-carrier protein] (R01626, EC 2.3.1.39). Catalysed by [acyl-carrier-protein] S-malonyltransferase: OG809_25620.
Step 3: From the substrate of step 1: Acetyl-CoA => Acetyl-[acyl-carrier protein]. Reaction R01624. No gene is listed for this step.
Step 4: Acetyl-[acyl-carrier protein] + Malonyl-[acyl-carrier protein] => Acetoacetyl-[acp]. Acetyl-[acyl-carrier protein] + Malonyl-[acyl-carrier protein] <=> Acetoacetyl-[acp] + CO2 + Acyl-carrier protein (R04355, EC 2.3.1.179). Catalysed by 3-oxoacyl-[acyl-carrier-protein] synthase II: OG809_05930, OG809_05945, fabF (OG809_25605).
Alternative to steps 3-4: Acetyl-CoA + Malonyl-[acyl-carrier protein] => Acetoacetyl-[acp]. Acetyl-CoA + Malonyl-[acyl-carrier protein] <=> Acetoacetyl-[acp] + CoA + CO2 (R10707, EC 2.3.1.180). Catalysed by 3-oxoacyl-[acyl-carrier-protein] synthase III: OG809_07915, OG809_25615.

## Further reactions
Acetoacetyl-[acp] => (3R)-3-Hydroxybutanoyl-[acyl-carrier protein]. (3R)-3-Hydroxybutanoyl-[acyl-carrier protein] + NADP+ <=> Acetoacetyl-[acp] + NADPH + H+ (R04533, EC 1.1.1.100). Catalysed by 3-oxoacyl-[acyl-carrier protein] reductase: OG809_01050, OG809_04655, OG809_09950, OG809_13355, OG809_14480, OG809_21185, fabG (OG809_23465), OG809_28800, OG809_29400, fabG (OG809_29435), OG809_30310, OG809_30555, OG809_30615, OG809_34710, OG809_37900.
But-2-enoyl-[acyl-carrier protein] => Butyryl-[acp]. Butyryl-[acp] + NAD+ <=> But-2-enoyl-[acyl-carrier protein] + NADH + H+ (R04429, EC 1.3.1.9). Catalysed by enoyl-[acyl-carrier protein] reductase / trans-2-enoyl-CoA reductase (NAD+): fabV (OG809_41295).
Butyryl-[acp] + Malonyl-[acyl-carrier protein] => 3-Oxohexanoyl-[acp]. Butyryl-[acp] + Malonyl-[acyl-carrier protein] <=> 3-Oxohexanoyl-[acp] + CO2 + Acyl-carrier protein (R04952, EC 2.3.1.179). Catalysed by 3-oxoacyl-[acyl-carrier-protein] synthase II: OG809_05930, OG809_05945, fabF.
3-Oxohexanoyl-[acp] => (3R)-3-Hydroxyhexanoyl-[acyl-carrier protein]. (3R)-3-Hydroxyhexanoyl-[acyl-carrier protein] + NADP+ <=> 3-Oxohexanoyl-[acp] + NADPH + H+ (R04953, EC 1.1.1.100). Catalysed by 3-oxoacyl-[acyl-carrier protein] reductase: OG809_01050, OG809_04655, OG809_09950, OG809_13355, OG809_14480, OG809_21185, fabG, OG809_28800, OG809_29400, OG809_30310, OG809_30555, OG809_30615, OG809_34710, OG809_37900.
trans-Hex-2-enoyl-[acp] => Hexanoyl-[acp]. Hexanoyl-[acp] + NAD+ <=> trans-Hex-2-enoyl-[acp] + NADH + H+ (R04955, EC 1.3.1.9). Catalysed by enoyl-[acyl-carrier protein] reductase / trans-2-enoyl-CoA reductase (NAD+): fabV.
Hexanoyl-[acp] + Malonyl-[acyl-carrier protein] => 3-Oxooctanoyl-[acp]. Hexanoyl-[acp] + Malonyl-[acyl-carrier protein] <=> 3-Oxooctanoyl-[acp] + CO2 + Acyl-carrier protein (R04957, EC 2.3.1.179). Catalysed by 3-oxoacyl-[acyl-carrier-protein] synthase II: OG809_05930, OG809_05945, fabF.
3-Oxooctanoyl-[acp] => (3R)-3-Hydroxyoctanoyl-[acyl-carrier protein]. (3R)-3-Hydroxyoctanoyl-[acyl-carrier protein] + NADP+ <=> 3-Oxooctanoyl-[acp] + NADPH + H+ (R04536, EC 1.1.1.100). Catalysed by 3-oxoacyl-[acyl-carrier protein] reductase: OG809_01050, OG809_04655, OG809_09950, OG809_13355, OG809_14480, OG809_21185, fabG, OG809_28800, OG809_29400, OG809_30310, OG809_30555, OG809_30615, OG809_34710, OG809_37900.
trans-Oct-2-enoyl-[acp] => Octanoyl-[acp]. Octanoyl-[acp] + NAD+ <=> trans-Oct-2-enoyl-[acp] + NADH + H+ (R04958, EC 1.3.1.9). Catalysed by enoyl-[acyl-carrier protein] reductase / trans-2-enoyl-CoA reductase (NAD+): fabV.
Octanoyl-[acp] + Malonyl-[acyl-carrier protein] => 3-Oxodecanoyl-[acp]. Octanoyl-[acp] + Malonyl-[acyl-carrier protein] <=> 3-Oxodecanoyl-[acp] + CO2 + Acyl-carrier protein (R04960, EC 2.3.1.179). Catalysed by 3-oxoacyl-[acyl-carrier-protein] synthase II: OG809_05930, OG809_05945, fabF.
3-Oxodecanoyl-[acp] => (3R)-3-Hydroxydecanoyl-[acyl-carrier protein]. (3R)-3-Hydroxydecanoyl-[acyl-carrier protein] + NADP+ <=> 3-Oxodecanoyl-[acp] + NADPH (R04534, EC 1.1.1.100). Catalysed by 3-oxoacyl-[acyl-carrier protein] reductase: OG809_01050, OG809_04655, OG809_09950, OG809_13355, OG809_14480, OG809_21185, fabG, OG809_28800, OG809_29400, OG809_30310, OG809_30555, OG809_30615, OG809_34710, OG809_37900.
trans-Dec-2-enoyl-[acp] => Decanoyl-[acp]. Decanoyl-[acp] + NAD+ <=> trans-Dec-2-enoyl-[acp] + NADH + H+ (R04961, EC 1.3.1.9). Catalysed by enoyl-[acyl-carrier protein] reductase / trans-2-enoyl-CoA reductase (NAD+): fabV.
Decanoyl-[acp] + Malonyl-[acyl-carrier protein] => 3-Oxododecanoyl-[acp]. Decanoyl-[acp] + Malonyl-[acyl-carrier protein] <=> 3-Oxododecanoyl-[acp] + CO2 + Acyl-carrier protein (R04963, EC 2.3.1.179). Catalysed by 3-oxoacyl-[acyl-carrier-protein] synthase II: OG809_05930, OG809_05945, fabF.
3-Oxododecanoyl-[acp] => (3R)-3-Hydroxydodecanoyl-[acyl-carrier protein]. (3R)-3-Hydroxydodecanoyl-[acyl-carrier protein] + NADP+ <=> 3-Oxododecanoyl-[acp] + NADPH + H+ (R04964, EC 1.1.1.100). Catalysed by 3-oxoacyl-[acyl-carrier protein] reductase: OG809_01050, OG809_04655, OG809_09950, OG809_13355, OG809_14480, OG809_21185, fabG, OG809_28800, OG809_29400, OG809_30310, OG809_30555, OG809_30615, OG809_34710, OG809_37900.
trans-Dodec-2-enoyl-[acp] => Dodecanoyl-[acyl-carrier protein]. Dodecanoyl-[acyl-carrier protein] + NAD+ <=> trans-Dodec-2-enoyl-[acp] + NADH + H+ (R04724, EC 1.3.1.9). Catalysed by enoyl-[acyl-carrier protein] reductase / trans-2-enoyl-CoA reductase (NAD+): fabV.
Dodecanoyl-[acyl-carrier protein] + Malonyl-[acyl-carrier protein] => 3-Oxotetradecanoyl-[acp]. Dodecanoyl-[acyl-carrier protein] + Malonyl-[acyl-carrier protein] <=> 3-Oxotetradecanoyl-[acp] + CO2 + Acyl-carrier protein (R04726, EC 2.3.1.179). Catalysed by 3-oxoacyl-[acyl-carrier-protein] synthase II: OG809_05930, OG809_05945, fabF.
3-Oxotetradecanoyl-[acp] => (3R)-3-Hydroxytetradecanoyl-[acyl-carrier protein]. (3R)-3-Hydroxytetradecanoyl-[acyl-carrier protein] + NADP+ <=> 3-Oxotetradecanoyl-[acp] + NADPH + H+ (R04566, EC 1.1.1.100). Catalysed by 3-oxoacyl-[acyl-carrier protein] reductase: OG809_01050, OG809_04655, OG809_09950, OG809_13355, OG809_14480, OG809_21185, fabG, OG809_28800, OG809_29400, OG809_30310, OG809_30555, OG809_30615, OG809_34710, OG809_37900.
trans-Tetradec-2-enoyl-[acp] => Tetradecanoyl-[acp]. Tetradecanoyl-[acp] + NAD+ <=> trans-Tetradec-2-enoyl-[acp] + NADH + H+ (R04966, EC 1.3.1.9). Catalysed by enoyl-[acyl-carrier protein] reductase / trans-2-enoyl-CoA reductase (NAD+): fabV.
Tetradecanoyl-[acp] + Malonyl-[acyl-carrier protein] => 3-Oxohexadecanoyl-[acp]. Tetradecanoyl-[acp] + Malonyl-[acyl-carrier protein] <=> 3-Oxohexadecanoyl-[acp] + CO2 + Acyl-carrier protein (R04968, EC 2.3.1.179). Catalysed by 3-oxoacyl-[acyl-carrier-protein] synthase II: OG809_05930, OG809_05945, fabF.
3-Oxohexadecanoyl-[acp] => (3R)-3-Hydroxypalmitoyl-[acyl-carrier protein]. (3R)-3-Hydroxypalmitoyl-[acyl-carrier protein] + NADP+ <=> 3-Oxohexadecanoyl-[acp] + NADPH + H+ (R04543, EC 1.1.1.100). Catalysed by 3-oxoacyl-[acyl-carrier protein] reductase: OG809_01050, OG809_04655, OG809_09950, OG809_13355, OG809_14480, OG809_21185, fabG, OG809_28800, OG809_29400, OG809_30310, OG809_30555, OG809_30615, OG809_34710, OG809_37900.
trans-Hexadec-2-enoyl-[acp] => Hexadecanoyl-[acp]. Hexadecanoyl-[acp] + NAD+ <=> trans-Hexadec-2-enoyl-[acp] + NADH + H+ (R04969, EC 1.3.1.9). Catalysed by enoyl-[acyl-carrier protein] reductase / trans-2-enoyl-CoA reductase (NAD+): fabV.
(6Z,9Z,12Z,15Z,18Z,21Z)-Tetracosahexaenoyl-CoA => (2E,6Z,9Z,12Z,15Z,18Z,21Z)-Tetracosaheptaenoyl-CoA. (6Z,9Z,12Z,15Z,18Z,21Z)-Tetracosahexaenoyl-CoA + Oxygen <=> (2E,6Z,9Z,12Z,15Z,18Z,21Z)-Tetracosaheptaenoyl-CoA + Hydrogen peroxide (R07934, EC 1.3.3.6). Catalysed by acyl-CoA oxidase: OG809_08340.
(6Z,9Z,12Z,15Z,18Z)-Tetracosapentaenoyl-CoA => (2E,6Z,9Z,12Z,15Z,18Z)-Tetracosahexaenoyl-CoA. (6Z,9Z,12Z,15Z,18Z)-Tetracosapentaenoyl-CoA + Oxygen <=> (2E,6Z,9Z,12Z,15Z,18Z)-Tetracosahexaenoyl-CoA + Hydrogen peroxide (R07950, EC 1.3.3.6). Catalysed by acyl-CoA oxidase: OG809_08340.
Hexadecanoic acid => Palmitoyl-CoA. ATP + Hexadecanoic acid + CoA <=> AMP + Palmitoyl-CoA + Diphosphate (R01280, EC 6.2.1.3). Catalysed by long-chain-fatty-acid---CoA ligase: OG809_07650, OG809_22875, OG809_24550, OG809_27070.
Hexadecanoyl-[acp] => 3-Oxostearoyl-[acp]. Hexadecanoyl-[acp] + Malonyl-[acyl-carrier protein] <=> 3-Oxostearoyl-[acp] + Acyl-carrier protein + CO2 (R07762, EC 2.3.1.179). Catalysed by 3-oxoacyl-[acyl-carrier-protein] synthase II: OG809_05930, OG809_05945, fabF.
3-Oxostearoyl-[acp] => (3R)-3-Hydroxyoctadecanoyl-[acyl-carrier protein]. 3-Oxostearoyl-[acp] + NADPH + H+ <=> (3R)-3-Hydroxyoctadecanoyl-[acyl-carrier protein] + NADP+ (R07763, EC 1.1.1.100). Catalysed by 3-oxoacyl-[acyl-carrier protein] reductase: OG809_01050, OG809_04655, OG809_09950, OG809_13355, OG809_14480, OG809_21185, fabG, OG809_28800, OG809_29400, OG809_30310, OG809_30555, OG809_30615, OG809_34710, OG809_37900.
Links Stearoyl-CoA and Oleoyl-CoA. Stearoyl-CoA + 2 Ferrocytochrome b5 + Oxygen + 2 H+ <=> Oleoyl-CoA + 2 Ferricytochrome b5 + 2 H2O (R02222, EC 1.14.19.1). Catalysed by stearoyl-CoA desaturase (Delta-9 desaturase): OG809_03650.

Name of this pathway: Fatty acid metabolism - Kribbella soli
KEGG pathway ksl01212
Class: Pathway map

## Modules complete in this genome
beta-Oxidation, acyl-CoA synthesis (M00086)
Fatty acid biosynthesis, initiation (M00082)
beta-Oxidation (M00087)

## Related pathways
Citrate cycle (TCA cycle)
